Biosynthesis of cofactors - Nocardioides seonyuensis (part 1 of 2)
KEGG pathway nsn01240
Organism: Nocardioides seonyuensis (Prokaryotes > Bacteria > Actinomycetota > Nocardioides)
The steps and any description are KEGG's general ones. This genome's genes are matched to them by orthology.
Only part of this genome's gene assignments is listed here.
Class: Pathway map

Heme biosynthesis, bacteria, glutamyl-tRNA => coproporphyrin III => heme (module M00926, complete in this genome):
1. L-Glutamyl-tRNA(Glu) => (S)-4-Amino-5-oxopentanoate. L-Glutamyl-tRNA(Glu) + NADPH + H+ <=> (S)-4-Amino-5-oxopentanoate + tRNA(Glu) + NADP+ (R04109, EC 1.2.1.70). Catalysed by glutamyl-tRNA reductase: EXE58_05270.
2. (S)-4-Amino-5-oxopentanoate => 5-Aminolevulinate. 5-Aminolevulinate <=> (S)-4-Amino-5-oxopentanoate (R02272, EC 5.4.3.8). Catalysed by glutamate-1-semialdehyde 2,1-aminomutase: hemL (EXE58_05245).
3. 5-Aminolevulinate => Porphobilinogen. 2 5-Aminolevulinate <=> Porphobilinogen + 2 H2O (R00036, EC 4.2.1.24). Catalysed by porphobilinogen synthase: hemB (EXE58_05255).
4. Porphobilinogen => Hydroxymethylbilane. 4 Porphobilinogen + H2O <=> Hydroxymethylbilane + 4 Ammonia (R00084, EC 2.5.1.61). Catalysed by hydroxymethylbilane synthase: hemC (EXE58_05265).
5. Hydroxymethylbilane => Uroporphyrinogen III. Hydroxymethylbilane <=> Uroporphyrinogen III + H2O (R03165, EC 4.2.1.75). Catalysed by uroporphyrinogen-III synthase: EXE58_06390; uroporphyrinogen III methyltransferase / synthase: EXE58_05260.
6. Uroporphyrinogen III => Coproporphyrinogen III. Uroporphyrinogen III <=> Coproporphyrinogen III + 4 CO2 (R03197, EC 4.1.1.37). Catalysed by uroporphyrinogen decarboxylase: hemE (EXE58_12140).
7. Coproporphyrinogen III => Coproporphyrin III. Coproporphyrinogen III + 3 Oxygen <=> Coproporphyrin III + 3 Hydrogen peroxide (R04178, EC 1.3.3.15). Catalysed by protoporphyrinogen/coproporphyrinogen III oxidase: hemG (EXE58_03665), EXE58_12155.
8. Coproporphyrin III => Fe-coproporphyrin III. Fe-coproporphyrin III + 2 H+ <=> Coproporphyrin III + Fe2+ (R11329, EC 4.99.1.9). Catalysed by protoporphyrin/coproporphyrin ferrochelatase: EXE58_16655.
9. Fe-coproporphyrin III => Heme. Fe-coproporphyrin III + 2 Hydrogen peroxide <=> Heme + 2 CO2 + 4 H2O (R11522, EC 1.3.98.5). Catalysed by hydrogen peroxide-dependent heme synthase: EXE58_12160.

Siroheme biosynthesis, glutamyl-tRNA => siroheme (module M00846, complete in this genome):
1. L-Glutamyl-tRNA(Glu) => (S)-4-Amino-5-oxopentanoate. Reaction R04109 (EXE58_05270), as in step 1 of module M00926.
2. (S)-4-Amino-5-oxopentanoate => 5-Aminolevulinate. Reaction R02272 (hemL), as in step 2 of module M00926.
3. 5-Aminolevulinate => Porphobilinogen. Reaction R00036 (hemB), as in step 3 of module M00926.
4. Porphobilinogen => Hydroxymethylbilane. Reaction R00084 (hemC), as in step 4 of module M00926.
5. Hydroxymethylbilane => Uroporphyrinogen III. Reaction R03165 (EXE58_06390, EXE58_05260), as in step 5 of module M00926.
6. Uroporphyrinogen III => Precorrin 2. 2 S-Adenosyl-L-methionine + Uroporphyrinogen III <=> 2 S-Adenosyl-L-homocysteine + Precorrin 2 (R03194, EC 2.1.1.107). Catalysed by uroporphyrin-III C-methyltransferase / precorrin-2 dehydrogenase / sirohydrochlorin ferrochelatase: cobA (EXE58_17885); uroporphyrin-III C-methyltransferase: cobA (EXE58_16750); uroporphyrinogen III methyltransferase / synthase: EXE58_05260.
7. Precorrin 2 => Sirohydrochlorin. Precorrin 2 + NAD+ <=> Sirohydrochlorin + NADH + H+ (R03947, EC 1.3.1.76). Catalysed by uroporphyrin-III C-methyltransferase / precorrin-2 dehydrogenase / sirohydrochlorin ferrochelatase: cobA.
8. Sirohydrochlorin => Siroheme. Siroheme + 2 H+ <=> Fe2+ + Sirohydrochlorin (R02864, EC 4.99.1.4). Catalysed by uroporphyrin-III C-methyltransferase / precorrin-2 dehydrogenase / sirohydrochlorin ferrochelatase: cobA.

NAD biosynthesis, aspartate => quinolinate => NAD (module M00115, complete in this genome):
1. L-Aspartate => Iminoaspartate. L-Aspartate + Oxygen <=> Iminoaspartate + Hydrogen peroxide (R00481, EC 1.4.3.16). Catalysed by L-aspartate oxidase: EXE58_05460.
2. Iminoaspartate => Quinolinate. Quinolinate + 2 H2O + Orthophosphate <=> Iminoaspartate + Glycerone phosphate (R04292, EC 2.5.1.72). Catalysed by quinolinate synthase: nadA (EXE58_00575).
3. Quinolinate => Nicotinate D-ribonucleotide. Nicotinate D-ribonucleotide + Diphosphate + CO2 <=> Quinolinate + 5-Phospho-alpha-D-ribose 1-diphosphate (R03348, EC 2.4.2.19). Catalysed by nicotinate-nucleotide pyrophosphorylase (carboxylating): nadC (EXE58_05455).
4. Nicotinate D-ribonucleotide => Deamino-NAD+. ATP + Nicotinate D-ribonucleotide <=> Diphosphate + Deamino-NAD+ (R03005, EC 2.7.7.18). Catalysed by nicotinate-nucleotide adenylyltransferase: EXE58_14525.
5. Deamino-NAD+ => NAD+. ATP + Deamino-NAD+ + Ammonia <=> AMP + Diphosphate + NAD+ (R00189, EC 6.3.1.5). Catalysed by NAD+ synthase: nadE (EXE58_03460). Alternatively: ATP + Deamino-NAD+ + L-Glutamine + H2O <=> AMP + Diphosphate + NAD+ + L-Glutamate (R00257, EC 6.3.5.1). Catalysed by NAD+ synthase (glutamine-hydrolysing): EXE58_15275.

Pyrimidine ribonucleotide biosynthesis, UMP => UDP/UTP,CDP/CTP (module M00052, complete in this genome):
1. UMP <=> UDP. ATP + UMP <=> ADP + UDP (R00158, EC 2.7.4.22). Catalysed by uridylate kinase: EXE58_00830.
2. UDP <=> UTP. ATP + UDP <=> ADP + UTP (R00156, EC 2.7.4.6). Catalysed by nucleoside-diphosphate kinase: EXE58_01705.
3. UTP => CTP. ATP + UTP + Ammonia <=> ADP + Orthophosphate + CTP (R00571, EC 6.3.4.2). Catalysed by CTP synthase: EXE58_17280. Alternatively: ATP + UTP + L-Glutamine + H2O <=> ADP + Orthophosphate + CTP + L-Glutamate (R00573, EC 6.3.4.2). Catalysed by CTP synthase: EXE58_17280.
4. CTP <=> CDP. ATP + CDP <=> ADP + CTP (R00570, EC 2.7.4.6). Catalysed by nucleoside-diphosphate kinase: EXE58_01705.

Coenzyme A biosynthesis, pantothenate => CoA (module M00120, complete in this genome):
1. Pantothenate => D-4'-Phosphopantothenate. ATP + Pantothenate <=> ADP + D-4'-Phosphopantothenate (R03018, EC 2.7.1.33). Catalysed by type I pantothenate kinase: EXE58_03850; type III pantothenate kinase: EXE58_05450.
2. D-4'-Phosphopantothenate => (R)-4'-Phosphopantothenoyl-L-cysteine. CTP + D-4'-Phosphopantothenate + L-Cysteine <=> CMP + Diphosphate + (R)-4'-Phosphopantothenoyl-L-cysteine (R04231, EC 6.3.2.5). Catalysed by phosphopantothenoylcysteine decarboxylase / phosphopantothenate---cysteine ligase: coaBC (EXE58_17005).
3. (R)-4'-Phosphopantothenoyl-L-cysteine => Pantetheine 4'-phosphate. (R)-4'-Phosphopantothenoyl-L-cysteine <=> Pantetheine 4'-phosphate + CO2 (R03269, EC 4.1.1.36). Catalysed by phosphopantothenoylcysteine decarboxylase / phosphopantothenate---cysteine ligase: coaBC.
4. Pantetheine 4'-phosphate => Dephospho-CoA. ATP + Pantetheine 4'-phosphate <=> Diphosphate + Dephospho-CoA (R03035, EC 2.7.7.3). Catalysed by pantetheine-phosphate adenylyltransferase: coaD (EXE58_01030).
5. Dephospho-CoA => CoA. ATP + Dephospho-CoA <=> ADP + CoA (R00130, EC 2.7.1.24). Catalysed by dephospho-CoA kinase: EXE58_16480.

Adenine ribonucleotide biosynthesis, IMP => ADP,ATP (module M00049, complete in this genome):
1. IMP => N6-(1,2-Dicarboxyethyl)-AMP. GTP + IMP + L-Aspartate <=> GDP + Orthophosphate + N6-(1,2-Dicarboxyethyl)-AMP (R01135, EC 6.3.4.4). Catalysed by adenylosuccinate synthase: EXE58_10045.
2. N6-(1,2-Dicarboxyethyl)-AMP => AMP. N6-(1,2-Dicarboxyethyl)-AMP <=> Fumarate + AMP (R01083, EC 4.3.2.2). Catalysed by adenylosuccinate lyase: EXE58_10060.
3. AMP => ADP. ATP + AMP <=> 2 ADP (R00127, EC 2.7.4.3). Catalysed by adenylate kinase: EXE58_04115.
4. ADP => ATP. ATP + NDP <=> ADP + Nucleoside triphosphate (R00331, EC 2.7.4.6). Catalysed by nucleoside-diphosphate kinase: EXE58_01705.

Lipoic acid biosynthesis, plants and bacteria, octanoyl-ACP => dihydrolipoyl-E2/H (module M00881, complete in this genome):
1. Octanoyl-[acp] => [Lipoyl-carrier protein E2]-N6-octanoyl-L-lysine. Octanoyl-[acp] + Lipoyl-carrier protein E2 <=> [Lipoyl-carrier protein E2]-N6-octanoyl-L-lysine + Acyl-carrier protein (R12427, EC 2.3.1.181). Catalysed by lipoyl(octanoyl) transferase: lipB (EXE58_15905).
2. [Lipoyl-carrier protein E2]-N6-octanoyl-L-lysine => Enzyme N6-(dihydrolipoyl)lysine. [Lipoyl-carrier protein E2]-N6-octanoyl-L-lysine + [Fe-S] cluster scaffold protein carrying a [4Fe-4S]2+ cluster + 2 S-Adenosyl-L-methionine + 2 Reduced [2Fe-2S] ferredoxin + 8 H+ <=> Enzyme N6-(dihydrolipoyl)lysine + [Fe-S] cluster scaffold protein + 2 Hydrogen sulfide + 4 Fe2+ + 2 L-Methionine + 2 5'-Deoxyadenosine + 2 Oxidized [2Fe-2S] ferredoxin (R12423, EC 2.8.1.8). Catalysed by lipoyl synthase: lipA (EXE58_15890).
3. From the substrate of step 1: Octanoyl-[acp] => [Glycine cleavage system H]-N6-octanoyl-L-lysine. Octanoyl-[acp] + Glycine cleavage system H <=> [Glycine cleavage system H]-N6-octanoyl-L-lysine + Acyl-carrier protein (R12428, EC 2.3.1.181). Catalysed by lipoyl(octanoyl) transferase: lipB.
4. [Glycine cleavage system H]-N6-octanoyl-L-lysine => Dihydrolipoylprotein. [Glycine cleavage system H]-N6-octanoyl-L-lysine + [Fe-S] cluster scaffold protein carrying a [4Fe-4S]2+ cluster + 2 S-Adenosyl-L-methionine + 2 Reduced [2Fe-2S] ferredoxin + 8 H+ <=> Dihydrolipoylprotein + [Fe-S] cluster scaffold protein + 2 Hydrogen sulfide + 4 Fe2+ + 2 L-Methionine + 2 5'-Deoxyadenosine + 2 Oxidized [2Fe-2S] ferredoxin (R12424, EC 2.8.1.8). Catalysed by lipoyl synthase: lipA.

Cobalamin biosynthesis, aerobic, uroporphyrinogen III => precorrin 2 => cobyrinate a,c-diamide (module M00925, partly present):
1. Uroporphyrinogen III => Precorrin 2. Reaction R03194 (cobA, EXE58_05260), as in step 6 of module M00846.
2. Precorrin 2 => Precorrin 3A. S-Adenosyl-L-methionine + Precorrin 2 <=> S-Adenosyl-L-homocysteine + Precorrin 3A + H+ (R03948, EC 2.1.1.130). Catalysed by precorrin-2 C20-methyltransferase / precorrin-3B C17-methyltransferase: EXE58_16730.
3. Precorrin 3A => Precorrin 3B. Precorrin 3A + Oxygen + NADH + H+ <=> Precorrin 3B + NAD+ + H2O (R05217, EC 1.14.13.83). Catalysed by precorrin-3B synthase: EXE58_16720.
4. Precorrin 3B => Precorrin 4. S-Adenosyl-L-methionine + Precorrin 3B <=> S-Adenosyl-L-homocysteine + Precorrin 4 (R05180, EC 2.1.1.131). Catalysed by precorrin-2 C20-methyltransferase / precorrin-3B C17-methyltransferase: EXE58_16730.
5. Precorrin 4 => Precorrin 5. S-Adenosyl-L-methionine + Precorrin 4 <=> S-Adenosyl-L-homocysteine + Precorrin 5 (R05181, EC 2.1.1.133). Catalysed by precorrin-4/cobalt-precorrin-4 C11-methyltransferase: EXE58_16735.
6. Precorrin 5 => Precorrin 6X. Precorrin 6X + Acetate + S-Adenosyl-L-homocysteine <=> Precorrin 5 + S-Adenosyl-L-methionine + H2O (R05219, EC 2.1.1.152). Catalysed by precorrin-6A synthase: EXE58_16795.
7. Precorrin 6X => Precorrin 6Y. Precorrin 6Y + NADP+ <=> Precorrin 6X + NADPH + H+ (R05150, EC 1.3.1.54). Catalysed by precorrin-6A/cobalt-precorrin-6A reductase: EXE58_16785.
8. Precorrin 6Y => Precorrin 8X. 2 S-Adenosyl-L-methionine + Precorrin 6Y <=> 2 S-Adenosyl-L-homocysteine + Precorrin 8X + CO2 (R05149, EC 2.1.1.132). Catalysed by precorrin-6B C5,15-methyltransferase / cobalt-precorrin-6B C5,C15-methyltransferase: cbiE (EXE58_16740).
9. Precorrin 8X <=> Hydrogenobyrinate (R05177, EC 5.4.99.61). Catalysed by precorrin-8X/cobalt-precorrin-8 methylmutase: EXE58_16725.
10. Hydrogenobyrinate => Hydrogenobyrinate a,c diamide. Reaction R05224.
11. Hydrogenobyrinate a,c diamide => Cob(II)yrinate a,c diamide. Hydrogenobyrinate a,c diamide + Cobalt ion + ATP + H2O <=> Cob(II)yrinate a,c diamide + Orthophosphate + ADP + H+ (R05227, EC 6.6.1.2). Catalysed by cobaltochelatase CobN: cobN (EXE58_16800).

Heme biosynthesis, plants and bacteria, glutamate => heme (module M00121, partly present):
1. L-Glutamate => L-Glutamyl-tRNA(Glu). tRNA(Glu) + L-Glutamate + ATP <=> L-Glutamyl-tRNA(Glu) + Diphosphate + AMP (R05578, EC 6.1.1.17). Catalysed by glutamyl-tRNA synthetase: EXE58_01215.
2. L-Glutamyl-tRNA(Glu) => (S)-4-Amino-5-oxopentanoate. Reaction R04109 (EXE58_05270), as in step 1 of module M00926.
3. (S)-4-Amino-5-oxopentanoate => 5-Aminolevulinate. Reaction R02272 (hemL), as in step 2 of module M00926.
4. 5-Aminolevulinate => Porphobilinogen. Reaction R00036 (hemB), as in step 3 of module M00926.
5. Porphobilinogen => Hydroxymethylbilane. Reaction R00084 (hemC), as in step 4 of module M00926.
6. Hydroxymethylbilane => Uroporphyrinogen III. Reaction R03165 (EXE58_06390, EXE58_05260), as in step 5 of module M00926.
7. Uroporphyrinogen III => Coproporphyrinogen III. Reaction R03197 (hemE), as in step 6 of module M00926.
8. Coproporphyrinogen III => Protoporphyrinogen IX. Reaction R03220 or R06895.
9. Protoporphyrinogen IX => Protoporphyrin. Protoporphyrinogen IX + 3 Oxygen <=> Protoporphyrin + 3 Hydrogen peroxide (R03222, EC 1.3.3.4). Catalysed by protoporphyrinogen/coproporphyrinogen III oxidase: hemG, EXE58_12155.
10. Protoporphyrin => Heme. Protoporphyrin + Fe2+ <=> Heme + 2 H+ (R00310, EC 4.98.1.1). Catalysed by protoporphyrin/coproporphyrin ferrochelatase: EXE58_16655.

Cobalamin biosynthesis, cobyrinate a,c-diamide => cobalamin (module M00122, partly present):
1. Cob(II)yrinate a,c diamide => Adenosyl cobyrinate a,c diamide. 2 ATP + 2 Cob(II)yrinate a,c diamide + [Reduced NADPH---hemoprotein reductase] <=> 2 Triphosphate + 2 Adenosyl cobyrinate a,c diamide + [Oxidized NADPH---hemoprotein reductase] (R12184, EC 2.5.1.17). Catalysed by cob(I)alamin adenosyltransferase: EXE58_14270; cob(I)alamin adenosyltransferase: cobO (EXE58_14800), cobO (EXE58_16755).
2. Adenosyl cobyrinate a,c diamide => Adenosyl cobyrinate hexaamide. Adenosyl cobyrinate a,c diamide + 4 L-Glutamine + 4 ATP + 4 H2O <=> Adenosyl cobyrinate hexaamide + 4 L-Glutamate + 4 Orthophosphate + 4 ADP (R05225, EC 6.3.5.10). Catalysed by adenosylcobyric acid synthase: EXE58_09905, EXE58_16790.
3. Adenosyl cobyrinate hexaamide => Adenosyl cobinamide. ATP + Adenosyl cobyrinate hexaamide + (R)-1-Aminopropan-2-ol <=> ADP + Orthophosphate + Adenosyl cobinamide (R07302, EC 6.3.1.10). Catalysed by adenosylcobinamide-phosphate synthase: EXE58_14805, EXE58_16765.
4. Adenosyl cobinamide => Adenosyl cobinamide phosphate. Adenosyl cobinamide + ATP <=> Adenosyl cobinamide phosphate + ADP (R05221, EC 2.7.1.156). Catalysed by adenosylcobinamide kinase / adenosylcobinamide-phosphate guanylyltransferase: cobU (EXE58_15310). Alternatively: Adenosyl cobinamide + GTP <=> Adenosyl cobinamide phosphate + GDP (R06558, EC 2.7.1.156). Catalysed by adenosylcobinamide kinase / adenosylcobinamide-phosphate guanylyltransferase: cobU.
Alternative to steps 3-4: Adenosyl cobyrinate hexaamide => Adenosyl cobinamide phosphate. Adenosyl cobyrinate hexaamide + D-1-Aminopropan-2-ol O-phosphate + ATP <=> Adenosyl cobinamide phosphate + ADP + Orthophosphate (R06529, EC 6.3.1.10). Catalysed by adenosylcobinamide-phosphate synthase: EXE58_14805, EXE58_16765.
5. Adenosyl cobinamide phosphate => Adenosine-GDP-cobinamide. Adenosyl cobinamide phosphate + GTP <=> Adenosine-GDP-cobinamide + Diphosphate (R05222, EC 2.7.7.62). Catalysed by adenosylcobinamide kinase / adenosylcobinamide-phosphate guanylyltransferase: cobU.
6. New starting compound: Dimethylbenzimidazole => N1-(5-Phospho-alpha-D-ribosyl)-5,6-dimethylbenzimidazole. Nicotinate D-ribonucleotide + Dimethylbenzimidazole <=> Nicotinate + N1-(5-Phospho-alpha-D-ribosyl)-5,6-dimethylbenzimidazole + H+ (R04148, EC 2.4.2.21). Catalysed by nicotinate-nucleotide--dimethylbenzimidazole phosphoribosyltransferase: cobT (EXE58_15320).
7. N1-(5-Phospho-alpha-D-ribosyl)-5,6-dimethylbenzimidazole => alpha-Ribazole. Reaction R04594.
8. Adenosine-GDP-cobinamide + alpha-Ribazole => Cobamide coenzyme. Cobamide coenzyme + GMP <=> Adenosine-GDP-cobinamide + alpha-Ribazole (R05223, EC 2.7.8.26). Catalysed by adenosylcobinamide-GDP ribazoletransferase: EXE58_15315.

Riboflavin biosynthesis, plants and bacteria, GTP => riboflavin/FMN/FAD (module M00125, partly present):
1. GTP => 2,5-Diamino-6-(5-phospho-D-ribosylamino)pyrimidin-4(3H)-one. GTP + 4 H2O <=> Formate + 2,5-Diamino-6-(5-phospho-D-ribosylamino)pyrimidin-4(3H)-one + 2 Orthophosphate (R00425, EC 3.5.4.25). Catalysed by 3,4-dihydroxy 2-butanone 4-phosphate synthase / GTP cyclohydrolase II: EXE58_17070.
2. 2,5-Diamino-6-(5-phospho-D-ribosylamino)pyrimidin-4(3H)-one => 5-Amino-6-(5'-phosphoribosylamino)uracil. 2,5-Diamino-6-(5-phospho-D-ribosylamino)pyrimidin-4(3H)-one + H2O <=> 5-Amino-6-(5'-phosphoribosylamino)uracil + Ammonia (R03459, EC 3.5.4.26). Catalysed by diaminohydroxyphosphoribosylaminopyrimidine deaminase / 5-amino-6-(5-phosphoribosylamino)uracil reductase: ribD (EXE58_17055).
3. 5-Amino-6-(5'-phosphoribosylamino)uracil => 5-Amino-6-(5'-phospho-D-ribitylamino)uracil. 5-Amino-6-(5'-phospho-D-ribitylamino)uracil + NADP+ <=> 5-Amino-6-(5'-phosphoribosylamino)uracil + NADPH + H+ (R03458, EC 1.1.1.193). Catalysed by diaminohydroxyphosphoribosylaminopyrimidine deaminase / 5-amino-6-(5-phosphoribosylamino)uracil reductase: ribD.
4. 5-Amino-6-(5'-phospho-D-ribitylamino)uracil => 5-Amino-6-(1-D-ribitylamino)uracil. Reaction R07280.
5. New starting compound: D-Ribulose 5-phosphate => L-3,4-Dihydroxybutan-2-one 4-phosphate. D-Ribulose 5-phosphate <=> L-3,4-Dihydroxybutan-2-one 4-phosphate + Formate (R07281, EC 4.1.99.12). Catalysed by 3,4-dihydroxy 2-butanone 4-phosphate synthase / GTP cyclohydrolase II: EXE58_17070.
6. 5-Amino-6-(1-D-ribitylamino)uracil + L-3,4-Dihydroxybutan-2-one 4-phosphate => 6,7-Dimethyl-8-(D-ribityl)lumazine. 5-Amino-6-(1-D-ribitylamino)uracil + L-3,4-Dihydroxybutan-2-one 4-phosphate <=> 6,7-Dimethyl-8-(D-ribityl)lumazine + 2 H2O + Orthophosphate (R04457, EC 2.5.1.78). Catalysed by 6,7-dimethyl-8-ribityllumazine synthase: EXE58_17075.
7. 6,7-Dimethyl-8-(D-ribityl)lumazine => Riboflavin. 2 6,7-Dimethyl-8-(D-ribityl)lumazine <=> Riboflavin + 5-Amino-6-(1-D-ribitylamino)uracil (R00066, EC 2.5.1.9). Catalysed by riboflavin synthase: EXE58_17060.
8. Riboflavin => FMN. ATP + Riboflavin <=> ADP + FMN (R00549, EC 2.7.1.26). Catalysed by riboflavin kinase / FMN adenylyltransferase: EXE58_00680.
9. FMN => FAD. ATP + FMN <=> Diphosphate + FAD (R00161, EC 2.7.7.2). Catalysed by riboflavin kinase / FMN adenylyltransferase: EXE58_00680.

De novo pyrimidine biosynthesis, glutamine (+ PRPP) => UMP (module M00051, partly present):
1. L-Glutamine => Carbamoyl phosphate. 2 ATP + L-Glutamine + HCO3- + H2O <=> 2 ADP + Orthophosphate + L-Glutamate + Carbamoyl phosphate (R00575, EC 6.3.5.5). Catalysed by carbamoyl-phosphate synthase large subunit: carB (EXE58_16960); carbamoyl-phosphate synthase small subunit: carA (EXE58_16955).
2. Carbamoyl phosphate => N-Carbamoyl-L-aspartate. Carbamoyl phosphate + L-Aspartate <=> Orthophosphate + N-Carbamoyl-L-aspartate (R01397, EC 2.1.3.2). Catalysed by aspartate carbamoyltransferase catalytic subunit: EXE58_16925.
3. N-Carbamoyl-L-aspartate => (S)-Dihydroorotate. (S)-Dihydroorotate + H2O <=> N-Carbamoyl-L-aspartate (R01993, EC 3.5.2.3). Catalysed by dihydroorotase: EXE58_16930.
4. (S)-Dihydroorotate => Orotate. (S)-Dihydroorotate + Quinone <=> Orotate + Hydroquinone (R01868, EC 1.3.5.2). Catalysed by dihydroorotate dehydrogenase: EXE58_16965. Alternatively: (S)-Dihydroorotate + NAD+ <=> Orotate + H+ + NADH (R01869, EC 1.3.1.14). Catalysed by dihydroorotate dehydrogenase electron transfer subunit: EXE58_16970; dihydroorotate dehydrogenase (NAD+) catalytic subunit: EXE58_16975.
5. Orotate + 5-Phospho-alpha-D-ribose 1-diphosphate => Orotidine 5'-phosphate. Orotidine 5'-phosphate + Diphosphate <=> Orotate + 5-Phospho-alpha-D-ribose 1-diphosphate (R01870, EC 2.4.2.10). Catalysed by orotate phosphoribosyltransferase: pyrE (EXE58_09950).
6. Orotidine 5'-phosphate => UMP. Orotidine 5'-phosphate <=> UMP + CO2 (R00965, EC 4.1.1.23). Catalysed by orotidine-5'-phosphate decarboxylase: pyrF (EXE58_16980).

Menaquinone biosynthesis, chorismate (+ polyprenyl-PP) => menaquinol (module M00116, partly present):
1. Chorismate <=> Isochorismate (R01717, EC 5.4.4.2). Catalysed by menaquinone-specific isochorismate synthase: EXE58_05145.
2. Isochorismate => 2-Succinyl-5-enolpyruvyl-6-hydroxy-3-cyclohexene-1-carboxylate. Isochorismate + 2-Oxoglutarate <=> 2-Succinyl-5-enolpyruvyl-6-hydroxy-3-cyclohexene-1-carboxylate + CO2 (R08165, EC 2.2.1.9). Catalysed by 2-succinyl-5-enolpyruvyl-6-hydroxy-3-cyclohexene-1-carboxylate synthase: menD (EXE58_05160).
3. 2-Succinyl-5-enolpyruvyl-6-hydroxy-3-cyclohexene-1-carboxylate => (1R,6R)-6-Hydroxy-2-succinylcyclohexa-2,4-diene-1-carboxylate. Reaction R08166.
4. (1R,6R)-6-Hydroxy-2-succinylcyclohexa-2,4-diene-1-carboxylate => 2-Succinylbenzoate. 2-Succinylbenzoate + H2O <=> (1R,6R)-6-Hydroxy-2-succinylcyclohexa-2,4-diene-1-carboxylate (R04031, EC 4.2.1.113). Catalysed by o-succinylbenzoate synthase: EXE58_05165.
5. 2-Succinylbenzoate => 2-Succinylbenzoyl-CoA. ATP + 2-Succinylbenzoate + CoA <=> AMP + Diphosphate + 2-Succinylbenzoyl-CoA (R04030, EC 6.2.1.26). Catalysed by o-succinylbenzoate---CoA ligase: EXE58_05170.
6. 2-Succinylbenzoyl-CoA => 1,4-Dihydroxy-2-naphthoyl-CoA. 2-Succinylbenzoyl-CoA <=> 1,4-Dihydroxy-2-naphthoyl-CoA + H2O (R07263, EC 4.1.3.36). Catalysed by naphthoate synthase: EXE58_07200, menB (EXE58_11065).
7. 1,4-Dihydroxy-2-naphthoyl-CoA => 1,4-Dihydroxy-2-naphthoate. Reaction R07262.
8. 1,4-Dihydroxy-2-naphthoate + all-trans-Polyprenyl diphosphate => Demethylmenaquinol. all-trans-Polyprenyl diphosphate + 1,4-Dihydroxy-2-naphthoate <=> Demethylmenaquinol + Diphosphate + CO2 (R10757, EC 2.5.1.74). Catalysed by 1,4-dihydroxy-2-naphthoate polyprenyltransferase: EXE58_05195.
